AGORA2 Streptococcus sobrinus TCI 28: Glutamate metabolism
Organism: Streptococcus sobrinus TCI 28
3 reactions and 3 genes.

- D-Glutamate <-> L-glutamate in the cytosol. glutamate racemase (EC 5.1.1.3), encoded by K11_RS0106170. MetaNetX MNXR31606.
- ATP + L-glutamate + Ammonium -> ADP + L-glutamine + H+ + phosphate in the cytosol. Glutamine Synthetase (EC 6.3.1.2), encoded by K11_RS0108625. Rhea 16172; KEGG R00253; MetaNetX MNXR100024.
- L-glutamate + H2O + NADP+ <-> 2-Oxoglutarate + H+ + NADPH + Ammonium in the cytosol. glutamate dehydrogenase (NADP) (EC 1.4.1.4), encoded by K11_RS0101115. MetaNetX MNXR82980.

Genes: K11_RS0108625, K11_RS0101115, K11_RS0106170